The Consensus Genome-Scale Metabolic Model of Yeast (tkn-tub/bioelectrodynamics): Lipoic acid metabolism
Organism: Saccharomyces cerevisiae S288C
6 reactions and 3 genes.

- ATP + H+ + (R)-Lipoate → diphosphate + Lipoyl-AMP in the cytoplasm. Putative lipoate-protein ligase A (EC 6.3.1.20) (Altered inheritance rate of mitochondria protein 22), encoded by AIM22. added after new annotation (PR #142)
- ATP + (R)-Lipoate + Apoprotein → AMP + diphosphate + Protein N6-(lipoyl)lysine in the cytoplasm. [lipoyl-carrier protein]-L-lysine:lipoate ligase (AMP-forming) (EC 6.3.1.20), encoded by AIM22. added after new annotation (PR #142)
- octanoyl-ACP + Apoprotein ⇌ ACP1 + Protein N6-(octanoyl)lysine in the mitochondrion. octanoyl-[acp]:protein N6-octanoyltransferase (EC 2.3.1.181), encoded by LIP2. added after new annotation (PR #142)
- Apoprotein + Lipoyl-[acp] ⇌ ACP1 + Protein N6-(lipoyl)lysine in the mitochondrion. lipoyl-[acp]:protein N6-lipoyltransferase (EC 2.3.1.181), encoded by LIP2. added after new annotation (PR #142)
- 2 S-adenosyl-L-methionine + Protein N6-(octanoyl)lysine + 2 Sulfur donor ⇌ 2 L-methionine + Protein N6-(lipoyl)lysine + 2 5'-Deoxyadenosine in the mitochondrion. protein N6-(octanoyl)lysine:sulfur sulfurtransferase (EC 2.8.1.8), encoded by LIP5. added after new annotation (PR #142)
- octanoyl-ACP + 2 S-adenosyl-L-methionine + 2 Sulfur donor ⇌ 2 L-methionine + Lipoyl-[acp] + 2 5'-Deoxyadenosine in the mitochondrion. octanoyl-[acp]:sulfur sulfurtransferase (EC 2.8.1.8), encoded by LIP5. added after new annotation (PR #142)

Genes: AIM22, LIP2, LIP5